Gut microbiome atlas model msp_0312: Terpenoid backbone biosynthesis
Organism: Firmicutes bacterium CAG:110 (metagenomic species pangenome msp_0312)
17 reactions.
The model file names no subsystems; reactions are grouped by the subsystem or pathway that their identifiers have in BiGG, VMH, KEGG or MetaCyc, so a group may be only a fragment of its pathway.

- 2 NAD + CoA + Mevalonic acid <=> 2 NADH + 2 H+ + HMG-CoA in the cytosol. (R)-Mevalonate:NAD+ oxidoreductase (CoA-acetylating) (EC 1.1.1.88), no gene assigned.
- ATP + 5-phosphomevalonate <=> ADP + 5-diphosphomevalonate in the cytosol. ATP:(R)-5-phosphomevalonate phosphotransferase (EC 2.7.4.2), no gene assigned.
- ATP + 5-diphosphomevalonate => ADP + Phosphate + CO2 + Isopentenyldiphosphate in the cytosol. ATP:(R)-5-diphosphomevalonate carboxy-lyase (dehydrating) (EC 4.1.1.33), no gene assigned.
- Isopentenyldiphosphate <=> DMAPP in the cytosol. Isopentenyl-diphosphate delta3-delta2-isomerase (EC 5.3.3.2), no gene assigned.
- Isopentenyldiphosphate + DMAPP => PPi + Geranyldiphosphate in the cytosol. Dimethylallyl-diphosphate:isopentenyl-diphosphate (EC 2.5.1.1, 2.5.1.10, 2.5.1.29), no gene assigned.
- Isopentenyldiphosphate + Geranyldiphosphate => PPi + Farnesyldiphosphate in the cytosol. Geranyl-diphosphate:isopentenyl-diphosphate geranyltrans-transferase (EC 2.5.1.1, 2.5.1.10, 2.5.1.29), no gene assigned.
- Isopentenyldiphosphate + Farnesyldiphosphate => PPi + Geranylgeranyl diphosphate in the cytosol. trans,trans-Farnesyl-diphosphate:isopentenyl-diphosphate (EC 2.5.1.29), no gene assigned.
- 3 Isopentenyldiphosphate + Farnesyldiphosphate => 3 PPi + all-trans-Hexaprenyl diphosphate in the cytosol. Hexaprenyl-pyrophosphate-synthase (EC 2.5.1.83), no gene assigned.
- 7 Isopentenyldiphosphate + trans,trans,cis-Geranylgeranyl diphosphate => 7 PPi + Bactoprenyl diphosphate in the cytosol. di-trans,poly-cis-Decaprenyl-diphosphate:isopentenyl-diphosphate (EC 2.5.1.31), no gene assigned.
- NADPH + H+ + 2-trans,6-trans-Farnesal => NADP + 2-trans,6-trans-Farnesol in the cytosol. 2-trans,6-trans-farnesol:NADP+ 1-oxidoreductase (EC 1.1.1.216), no gene assigned.
- CTP + 2-C-methyl-D-erythritol4-phosphate <=> PPi + 4--cytidine5-diphospho-2-C-methyl-D-erythritol in the cytosol. CTP: 2-C-Methyl-D-erythritol 4-phosphate cytidylyltransferase (EC 2.7.7.60), no gene assigned.
- ATP + 4--cytidine5-diphospho-2-C-methyl-D-erythritol <=> ADP + 2-phospho-4--cytidine5-diphospho-2-C-methyl-D-erythritol in the cytosol. ATP: 4-(Cytidine 5'-diphospho)-2-C-methyl-D-erythritol (EC 2.7.1.148), no gene assigned.
- CMP + 2-C-methyl-D-erythritol2-4-cyclodiphosphate => 2-phospho-4--cytidine5-diphospho-2-C-methyl-D-erythritol in the cytosol. 2-Phospho-4-(cytidine 5'-diphospho)-2-C-methyl-D-erythritol (EC 4.6.1.12), no gene assigned.
- NADP + 2-C-methyl-D-erythritol4-phosphate <=> NADPH + H+ + 1-deoxy-D-xylulose5-phosphate in the cytosol. 1-Deoxy-D-xylulose-5-phosphate isomeroreductase (EC 1.1.1.267), no gene assigned.
- 2-C-methyl-D-erythritol2-4-cyclodiphosphate + 2 Reducedferredoxin <=> H2O + 1-Hydroxy-2-methyl-2-butenyl 4-diphosphate + 2 Oxidizedferredoxin in the cytosol. (E)-4-hydroxy-3-methylbut-2-en-1-yl-diphosphate:oxidized ferredoxinoxidoreductase (hydrating) (EC 1.17.7.1), no gene assigned.
- NADPH + H+ + 1-Hydroxy-2-methyl-2-butenyl 4-diphosphate => H2O + NADP + Isopentenyldiphosphate in the cytosol. isopentenyl-diphosphate:NAD(P)+ oxidoreductase (EC 1.17.1.2), no gene assigned.
- NADH + H+ + 1-Hydroxy-2-methyl-2-butenyl 4-diphosphate => H2O + NAD + DMAPP in the cytosol. 1-hydroxy-2-methyl-2-(E)-butenyl 4-diphosphate reductase (dmpp) (EC 1.17.1.2), no gene assigned.